# 2-Oxocarboxylic acid metabolism - Shinella oryzae
KEGG pathway soj01210
Organism: Shinella oryzae (Prokaryotes > Bacteria > Alphaproteobacteria > Shinella)
The steps and any description are KEGG's general ones. This genome's genes are matched to them by orthology.
Only part of this genome's gene assignments is listed here.
Class: Pathway map

## Valine/isoleucine biosynthesis, pyruvate => valine / 2-oxobutanoate => isoleucine (module M00019, complete in this genome)
1. Pyruvate => (S)-2-Acetolactate. (S)-2-Acetolactate + CO2 <=> 2 Pyruvate (R00226, EC 2.2.1.6). Catalysed by acetolactate synthase I/II/III large subunit: K6301_01030; acetolactate synthase I/III small subunit: ilvN (K6301_08920).
2. (S)-2-Acetolactate <=> 3-Hydroxy-3-methyl-2-oxobutanoic acid (R05071, EC 1.1.1.86). Catalysed by ketol-acid reductoisomerase: ilvC (K6301_08825).
3. 3-Hydroxy-3-methyl-2-oxobutanoic acid => (R)-2,3-Dihydroxy-3-methylbutanoate. (R)-2,3-Dihydroxy-3-methylbutanoate + NADP+ <=> 3-Hydroxy-3-methyl-2-oxobutanoic acid + NADPH + H+ (R04440, EC 1.1.1.86). Catalysed by ketol-acid reductoisomerase: ilvC.
* Alternative to steps 2-3: (S)-2-Acetolactate => (R)-2,3-Dihydroxy-3-methylbutanoate. (R)-2,3-Dihydroxy-3-methylbutanoate + NADP+ <=> (S)-2-Acetolactate + NADPH + H+ (R04439, EC 1.1.1.86). Catalysed by ketol-acid reductoisomerase: ilvC.
4. (R)-2,3-Dihydroxy-3-methylbutanoate => 3-Methyl-2-oxobutanoic acid. (R)-2,3-Dihydroxy-3-methylbutanoate <=> 3-Methyl-2-oxobutanoic acid + H2O (R04441, EC 4.2.1.9). Catalysed by dihydroxy-acid dehydratase: ilvD (K6301_11935).
5. 3-Methyl-2-oxobutanoic acid <=> L-Valine. Reaction R01214.
6. New starting compound: 2-Oxobutanoate => (S)-2-Aceto-2-hydroxybutanoate. Pyruvate + 2-Oxobutanoate <=> (S)-2-Aceto-2-hydroxybutanoate + CO2 (R08648, EC 2.2.1.6). Catalysed by acetolactate synthase I/II/III large subunit: K6301_01030; acetolactate synthase I/III small subunit: ilvN.
7. (S)-2-Aceto-2-hydroxybutanoate <=> (R)-3-Hydroxy-3-methyl-2-oxopentanoate (R05069, EC 1.1.1.86). Catalysed by ketol-acid reductoisomerase: ilvC.
8. (R)-3-Hydroxy-3-methyl-2-oxopentanoate => (R)-2,3-Dihydroxy-3-methylpentanoate. (R)-2,3-Dihydroxy-3-methylpentanoate + NADP+ <=> (R)-3-Hydroxy-3-methyl-2-oxopentanoate + NADPH + H+ (R05068, EC 1.1.1.86). Catalysed by ketol-acid reductoisomerase: ilvC.
9. (R)-2,3-Dihydroxy-3-methylpentanoate => (S)-3-Methyl-2-oxopentanoic acid. (R)-2,3-Dihydroxy-3-methylpentanoate <=> (S)-3-Methyl-2-oxopentanoic acid + H2O (R05070, EC 4.2.1.9). Catalysed by dihydroxy-acid dehydratase: ilvD.
10. (S)-3-Methyl-2-oxopentanoic acid <=> L-Isoleucine. Reaction R02199.

## Ornithine biosynthesis, glutamate => ornithine (module M00028, complete in this genome)
1. L-Glutamate => N-Acetyl-L-glutamate. Acetyl-CoA + L-Glutamate <=> CoA + N-Acetyl-L-glutamate (R00259, EC 2.3.1.1). Catalysed by glutamate N-acetyltransferase / amino-acid N-acetyltransferase: argJ (K6301_13485).
2. N-Acetyl-L-glutamate => N-Acetyl-L-glutamate 5-phosphate. ATP + N-Acetyl-L-glutamate <=> ADP + N-Acetyl-L-glutamate 5-phosphate (R02649, EC 2.7.2.8). Catalysed by acetylglutamate kinase: argB (K6301_00305).
3. N-Acetyl-L-glutamate 5-phosphate => N-Acetyl-L-glutamate 5-semialdehyde. N-Acetyl-L-glutamate 5-semialdehyde + Orthophosphate + NADP+ <=> N-Acetyl-L-glutamate 5-phosphate + NADPH + H+ (R03443, EC 1.2.1.38). Catalysed by N-acetyl-gamma-glutamyl-phosphate reductase: argC (K6301_05150).
4. N-Acetyl-L-glutamate 5-semialdehyde => N-Acetylornithine. Reaction R02283.
5. N-Acetylornithine => L-Ornithine. N-Acetylornithine + H2O <=> Acetate + L-Ornithine (R00669, EC 3.5.1.16). Catalysed by acetylornithine deacetylase: argE (K6301_16780), argE (K6301_19735), argE (K6301_24830). Alternatively: N-Acetylornithine + L-Glutamate <=> L-Ornithine + N-Acetyl-L-glutamate (R02282, EC 2.3.1.35). Catalysed by glutamate N-acetyltransferase / amino-acid N-acetyltransferase: argJ.

## Citrate cycle, first carbon oxidation, oxaloacetate => 2-oxoglutarate (module M00010, complete in this genome)
1. Oxaloacetate + Acetyl-CoA => Citrate. Citrate + CoA <=> Acetyl-CoA + H2O + Oxaloacetate (R00351, EC 2.3.3.1). Catalysed by citrate synthase: gltA (K6301_06540).
2. Citrate => Isocitrate. Citrate <=> cis-Aconitate + H2O (R01325, EC 4.2.1.3). Catalysed by aconitate hydratase A / 2-methylisocitrate dehydratase: acnA (K6301_14255). Then: Isocitrate <=> cis-Aconitate + H2O (R01900, EC 4.2.1.3). Catalysed by aconitate hydratase A / 2-methylisocitrate dehydratase: acnA. Alternatively: Citrate <=> Isocitrate (R01324, EC 4.2.1.3). Catalysed by aconitate hydratase A / 2-methylisocitrate dehydratase: acnA.
3. Isocitrate => 2-Oxoglutarate. Reaction R01899 then R00268 or R00267 or R00709.

## Leucine biosynthesis, 2-oxoisovalerate => 2-oxoisocaproate (module M00432, complete in this genome)
1. 3-Methyl-2-oxobutanoic acid + Acetyl-CoA => alpha-Isopropylmalate. alpha-Isopropylmalate + CoA <=> Acetyl-CoA + 3-Methyl-2-oxobutanoic acid + H2O (R01213, EC 2.3.3.13). Catalysed by 2-isopropylmalate synthase: cimA (K6301_04575), leuA (K6301_10375).
2. alpha-Isopropylmalate => (2R,3S)-3-Isopropylmalate. alpha-Isopropylmalate <=> 2-Isopropylmaleate + H2O (R03968, EC 4.2.1.33). Catalysed by 3-isopropylmalate/(R)-2-methylmalate dehydratase large subunit: leuC (K6301_13940); 3-isopropylmalate/(R)-2-methylmalate dehydratase small subunit: leuD (K6301_14745). Then: (2R,3S)-3-Isopropylmalate <=> 2-Isopropylmaleate + H2O (R04001, EC 4.2.1.33). Catalysed by 3-isopropylmalate/(R)-2-methylmalate dehydratase large subunit: leuC; 3-isopropylmalate/(R)-2-methylmalate dehydratase small subunit: leuD.
3. (2R,3S)-3-Isopropylmalate => 4-Methyl-2-oxopentanoate. (2R,3S)-3-Isopropylmalate + NAD+ <=> (2S)-2-Isopropyl-3-oxosuccinate + NADH + H+ (R04426, EC 1.1.1.85). Catalysed by 3-isopropylmalate dehydrogenase: leuB (K6301_14755). Then: 4-Methyl-2-oxopentanoate + CO2 <=> (2S)-2-Isopropyl-3-oxosuccinate (R01652). Non-enzymatic.

## Isoleucine biosynthesis, pyruvate => 2-oxobutanoate (module M00535, partly present)
1. Pyruvate => (R)-2-Methylmalate. Reaction R07399.
2. (R)-2-Methylmalate => 2-Methylmaleate. (R)-2-Methylmalate <=> 2-Methylmaleate + H2O (R03896, EC 4.2.1.35). Catalysed by 3-isopropylmalate/(R)-2-methylmalate dehydratase large subunit: leuC; 3-isopropylmalate/(R)-2-methylmalate dehydratase small subunit: leuD.
3. 2-Methylmaleate => D-erythro-3-Methylmalate. 2-Methylmaleate + H2O <=> D-erythro-3-Methylmalate (R03898, EC 4.2.1.35). Catalysed by 3-isopropylmalate/(R)-2-methylmalate dehydratase large subunit: leuC; 3-isopropylmalate/(R)-2-methylmalate dehydratase small subunit: leuD.
4. D-erythro-3-Methylmalate => 2-Oxobutanoate. 2-Oxobutanoate + CO2 + NADH + H+ <=> D-erythro-3-Methylmalate + NAD+ (R00994, EC 1.1.1.85). Catalysed by 3-isopropylmalate dehydrogenase: leuB.

## Further reactions
* L-Aspartate => 4-Phospho-L-aspartate. ATP + L-Aspartate <=> ADP + 4-Phospho-L-aspartate (R00480, EC 2.7.2.4). Catalysed by aspartate kinase: K6301_12995.
* Links 2-Oxoglutarate + L-Phenylalanine and L-Glutamate + Phenylpyruvate. L-Phenylalanine + 2-Oxoglutarate <=> Phenylpyruvate + L-Glutamate (R00694, EC 2.6.1.1). Catalysed by aspartate aminotransferase: K6301_10015, K6301_14390, K6301_23795.
* Links 2-Oxoglutarate + L-Tyrosine and L-Glutamate + 3-(4-Hydroxyphenyl)pyruvate. L-Tyrosine + 2-Oxoglutarate <=> 3-(4-Hydroxyphenyl)pyruvate + L-Glutamate (R00734, EC 2.6.1.1). Catalysed by aspartate aminotransferase: K6301_10015, K6301_14390, K6301_23795.
* 2-Oxoglutarate => Succinyl-CoA. 2-Oxoglutarate + CoA + NAD+ <=> Succinyl-CoA + CO2 + NADH + H+ (R08549, EC 1.2.1.105). Catalysed by dihydrolipoyl dehydrogenase: lpdA (K6301_07295), lpdA (K6301_13605), lpdA (K6301_17640); 2-oxoglutarate dehydrogenase E2 component (dihydrolipoamide succinyltransferase): odhB (K6301_13630).
* 2-Oxoadipate => Glutaryl-CoA. 2-Oxoadipate + CoA + NAD+ <=> Glutaryl-CoA + CO2 + NADH + H+ (R01933, EC 1.2.1.-). Catalysed by dihydrolipoyl dehydrogenase: lpdA; 2-oxoglutarate dehydrogenase E2 component (dihydrolipoamide succinyltransferase): odhB.
* Pyruvate => Acetyl-CoA. Pyruvate + CoA + NAD+ <=> Acetyl-CoA + CO2 + NADH + H+ (R00209, EC 1.2.1.104). Catalysed by pyruvate dehydrogenase E1 component subunit alpha: pdhA (K6301_07320); pyruvate dehydrogenase E1 component subunit beta: K6301_20290; dihydrolipoyl dehydrogenase: lpdA.
* 3-Methyl-2-oxobutanoic acid => 2-Methylpropanoyl-CoA. 3-Methyl-2-oxobutanoic acid + CoA + NAD+ <=> 2-Methylpropanoyl-CoA + CO2 + NADH + H+ (R01210, EC 1.2.1.25). Catalysed by dihydrolipoyl dehydrogenase: lpdA.
* (S)-3-Methyl-2-oxopentanoic acid => (S)-2-Methylbutanoyl-CoA. (S)-3-Methyl-2-oxopentanoic acid + CoA + NAD+ <=> (S)-2-Methylbutanoyl-CoA + CO2 + NADH + H+ (R03171, EC 1.2.1.25). Catalysed by dihydrolipoyl dehydrogenase: lpdA.
* Oxaloacetate <=> L-Aspartate. L-Aspartate + 2-Oxoglutarate <=> Oxaloacetate + L-Glutamate (R00355, EC 2.6.1.1). Catalysed by aspartate aminotransferase: K6301_10015, K6301_14390, K6301_23795.
* alpha-Isopropylmalate => (2R,3S)-3-Isopropylmalate. (2R,3S)-3-Isopropylmalate <=> alpha-Isopropylmalate (R10170, EC 4.2.1.33). Catalysed by 3-isopropylmalate/(R)-2-methylmalate dehydratase large subunit: leuC; 3-isopropylmalate/(R)-2-methylmalate dehydratase small subunit: leuD.
* (2R,3S)-3-Isopropylmalate => 4-Methyl-2-oxopentanoate. (2R,3S)-3-Isopropylmalate + NAD+ <=> 4-Methyl-2-oxopentanoate + CO2 + NADH + H+ (R10052, EC 1.1.1.85). Catalysed by 3-isopropylmalate dehydrogenase: leuB.
* 4-Methyl-2-oxopentanoate => 3-Methylbutanoyl-CoA. 4-Methyl-2-oxopentanoate + CoA + NAD+ <=> 3-Methylbutanoyl-CoA + CO2 + NADH + H+ (R01651, EC 1.2.1.25). Catalysed by dihydrolipoyl dehydrogenase: lpdA.
* 2-(2'-Methylthio)ethylmalic acid <=> 3-(2'-Methylthio)ethylmalic acid (R08620, EC 4.2.1.170). Catalysed by 3-isopropylmalate/(R)-2-methylmalate dehydratase large subunit: leuC.
* 2-(3'-Methylthio)propylmalic acid <=> 3-(3'-Methylthio)propylmalic acid (R08624, EC 4.2.1.170). Catalysed by 3-isopropylmalate/(R)-2-methylmalate dehydratase large subunit: leuC.
* 2-(4'-Methylthio)butylmalic acid <=> 3-(4'-Methylthio)butylmalic acid (R08628, EC 4.2.1.170). Catalysed by 3-isopropylmalate/(R)-2-methylmalate dehydratase large subunit: leuC.
* 2-(5'-Methylthio)pentylmalic acid <=> 3-(5'-Methylthio)pentylmalic acid (R08634, EC 4.2.1.170). Catalysed by 3-isopropylmalate/(R)-2-methylmalate dehydratase large subunit: leuC.
* 2-(6'-Methylthio)hexylmalic acid <=> 3-(6'-Methylthio)hexylmalic acid (R08641, EC 4.2.1.170). Catalysed by 3-isopropylmalate/(R)-2-methylmalate dehydratase large subunit: leuC.
* 2-(7'-Methylthio)heptylmalic acid <=> 3-(7'-Methylthio)heptylmalic acid (R08645, EC 4.2.1.170). Catalysed by 3-isopropylmalate/(R)-2-methylmalate dehydratase large subunit: leuC.

## Modules complete in this genome
* Valine/isoleucine biosynthesis, pyruvate => valine / 2-oxobutanoate => isoleucine (M00019)
* Ornithine biosynthesis, glutamate => ornithine (M00028)
* Citrate cycle, first carbon oxidation, oxaloacetate => 2-oxoglutarate (M00010)
* Citrate cycle, second carbon oxidation, 2-oxoglutarate => oxaloacetate (M00011)
* Leucine biosynthesis, 2-oxoisovalerate => 2-oxoisocaproate (M00432)
